One subsystem of AGORA2 Streptococcus agalactiae GB00003, a genome-scale metabolic model of Streptococcus agalactiae GB00003, version 2.01: 18 reactions and 2 genes.

reaction | equation | compartment | EC | gene rule | PMID
Hydrolysis of L-alanyl-L-aspartate | L-alanyl-L-aspartate + Water ⇌ L-alanine + L-aspartate | cytosol | 3.4.11.23 | SAG0301_RS117245 or QOR44_RS04050 | -
Hydrolysis of L-alanyl-L-glutamine | L-alanyl-L-glutamine + Water ⇌ L-alanine + L-glutamine | cytosol | 3.4.11.23 | SAG0301_RS117245 or QOR44_RS04050 | -
Hydrolysis of L-alanyl-L-glutamate | L-alanyl-L-glutamate + Water ⇌ L-alanine + L-glutamate | cytosol | 3.4.11.23 | QOR44_RS04050 or SAG0301_RS117245 | -
Hydrolysis of L-alanylglycine | L-alanylglycine + Water ⇌ L-alanine + Glycine | cytosol | 3.4.11.23 | QOR44_RS04050 or SAG0301_RS117245 | -
Hydrolysis of L-alanyl-L-histidine | L-alanyl-L-histidine + Water ⇌ L-alanine + L-histidine | cytosol | 3.4.11.23 | QOR44_RS04050 or SAG0301_RS117245 | -
Hydrolysis of L-alanyl-L-leucine | L-alanyl-L-leucine + Water ⇌ L-alanine + L-leucine | cytosol | 3.4.11.23 | QOR44_RS04050 or SAG0301_RS117245 | -
Hydrolysis of L-alanyl-L-threonine | L-alanyl-L-threonine + Water ⇌ L-alanine + L-threonine | cytosol | 3.4.11.23 | QOR44_RS04050 or SAG0301_RS117245 | -
Hydrolysis of L-methionyl-L-alanine | Water + L-methionyl-L-alanine ⇌ L-alanine + L-methionine | cytosol | 3.4.11.23 | SAG0301_RS117245 or QOR44_RS04050 | -
Hydrolysis of Glycyl-L-methionine | Glycyl-L-methionine + Water ⇌ Glycine + L-methionine | cytosol | 3.4.11.23 | SAG0301_RS117245 or QOR44_RS04050 | -
Hydrolysis of Glycyl-L-asparagine | Glycyl-L-asparagine + Water ⇌ L-asparagine + Glycine | cytosol | 3.4.11.23 | SAG0301_RS117245 or QOR44_RS04050 | -
Hydrolysis of Glycyl-L-aspartate | Glycyl-L-aspartate + Water ⇌ L-aspartate + Glycine | cytosol | 3.4.11.23 | SAG0301_RS117245 or QOR44_RS04050 | -
Hydrolysis of Glycyl-L-glutamine | Glycyl-L-glutamine + Water ⇌ L-glutamine + Glycine | cytosol | 3.4.11.23 | SAG0301_RS117245 or QOR44_RS04050 | -
Hydrolysis of Glycyl-L-glutamate | Glycyl-L-glutamate + Water ⇌ L-glutamate + Glycine | cytosol | 3.4.11.23 | SAG0301_RS117245 or QOR44_RS04050 | -
Hydrolysis of Glycylleucine | Glycylleucine + Water ⇌ Glycine + L-leucine | cytosol | 3.4.11.2 | QOR44_RS04050 or SAG0301_RS117245 | -
Hydrolysis of Glycylphenylalanine | Glycylphenylalanine + Water ⇌ Glycine + L-phenylalanine | cytosol | 3.4.11.2 | QOR44_RS04050 or SAG0301_RS117245 | -
Hydrolysis of Prolylglycine | Glycylproline + Water ⇌ Glycine + L-proline | cytosol | 3.4.13.18 | QOR44_RS04050 or SAG0301_RS117245 | -
Hydrolysis of Glycyl-L-tyrosine | Glycyl-L-tyrosine + Water ⇌ Glycine + L-tyrosine | cytosol | 3.4.11.23 | SAG0301_RS117245 or QOR44_RS04050 | -
Gly-Cys aminopeptidase | Gly-Cys + Water → L-cysteine + Glycine | cytosol | - | SAG0301_RS117245 or QOR44_RS04050 | -

Genes: SAG0301_RS117245, QOR44_RS04050

Subsystem: Peptide metabolism